One carbon pool by folate in Pseudomonas aeruginosa UCBPP-PA14
Subsystem of Pseudomonas aeruginosa UCBPP-PA14 (sidrho/Capstone-modeling), a genome-scale metabolic model of Pseudomonas aeruginosa UCBPP-PA14. It holds 3 reactions and 2 genes.

- NAD + 5-Methyltetrahydrofolate <-> NADH + H+ + 5-10-Methylenetetrahydrofolate in the cytosol. 5,10-methylenetetrahydrofolate reductase (NADH) (EC 1.5.1.20), encoded by metF [PA14_05590]. Rhea 19821, 19822; KEGG R07168; MetaNetX MNXR3644. *JAB 07/16/14 - corrected subsystem assignment
- NADP + 5-10-Methylenetetrahydrofolate <-> NADPH + 5-10-Methenyltetrahydrofolate in the cytosol. Methylenetetrahydrofolate dehydrogenase (NADP) (EC 1.5.1.5), encoded by folD [PA14_41350]. Rhea 22812, 22813; KEGG R01220; MetaNetX MNXR3642. *JAB 07/16/14 - corrected subsystem assignment
- H2O + 5-10-Methenyltetrahydrofolate <-> H+ + 10-Formyltetrahydrofolate in the cytosol. Methenyltetrahydrofolate cyclohydrolase (EC 3.5.4.9, 6.3.4.3), encoded by folD [PA14_41350]. Rhea 23700, 23701; KEGG R01655; MetaNetX MNXR3641. *JAB 07/16/14 - corrected subsystem assignment